One subsystem of SRR9205966.asm1 (Gibbons-Lab/2021_microbiome_course_data), a genome-scale metabolic model of an organism or community that the file does not name: 7 reactions and 6 genes.
The model file names no subsystems; reactions are grouped by the subsystem or pathway that their identifiers have in BiGG, VMH, KEGG or MetaCyc, so a group may be only a fragment of its pathway.

reaction | equation | compartment | EC | gene rule | PMID
Dihydrodipicolinate reductase (NADH) reversible | 2,3-Dihydrodipicolinate + H+ + NADH → NAD+ + 2,3,4,5-Tetrahydrodipicolinate | cytosol | 1.3.1.26 | k141_75_74 | -
L-2,3,4,5-tetrahydrodipicolinate N2-acetyltransferase | Acetyl-CoA + H2O + 2,3,4,5-Tetrahydrodipicolinate ⇌ CoA + N-Acetyl-L-2-amino-6-oxopimelate | cytosol | 2.3.1.-, 2.3.1.89 | k141_47_18 or k141_57_4 | -
E N-acetyl-L,L-diaminopimelate aminotransferase | L-Glutamate + N-Acetyl-L-2-amino-6-oxopimelate ⇌ 2-Oxoglutarate + N6-Acetyl-LL-2,6-diaminoheptanedioate | cytosol | 2.6.1.- | k141_42_83 | -
AACT | Acetyl-CoA + 2-Oxoglutarate + H2O + 2 H+ ⇌ CoA + 2 Hydroxybutane 1 2 4 tricarboxylate C7H7O7 | cytosol | - | k141_37_24 | -
HCITI | 2 Hydroxybutane 1 2 4 tricarboxylate C7H7O7 ⇌ Homoisocitrate C7H7O7 | cytosol | - | - | -
HICITD | Homoisocitrate C7H7O7 + NAD+ ⇌ 2 Oxoadipate + CO2 + 3 H+ + NADH | cytosol | - | k141_37_24 | -
N-acetyl-L,L-diaminopimelate deacetylase | H2O + N6-Acetyl-LL-2,6-diaminoheptanedioate ⇌ LL-2,6-Diaminoheptanedioate + Acetate | cytosol | 3.5.1.47 | k141_69_138 | -

Genes: k141_37_24, k141_42_83, k141_69_138, k141_75_74, k141_47_18, k141_57_4

Subsystem: Lysine biosynthesis